One subsystem of 1852362.3 (emmamglass/ProbioticsAndWomensHealth), a genome-scale metabolic model of Bacteroides ihuae: 14 reactions and 19 genes.
The model file names no subsystems; reactions are grouped by the subsystem or pathway that their identifiers have in BiGG, VMH, KEGG or MetaCyc, so a group may be only a fragment of its pathway.
Identifiers like mtuh:I917_06110 are KEGG genes, often of other species, which seem to stand in for this genome's matching genes.

reaction | equation | compartment | EC | gene rule | PMID
Molybdenum Cofactor Biosynthesis Protein 1 | H2O + GTP -> 8-amino-2,12,12-trihydroxy-4,4a,5a,6,9,10,11,11a,12,12a-decahydro-[1,3,2]dioxaphosphinino[4',5':5,6]pyrano[3,2-g]pteridine 2-oxide + PPi + H+ | cytosol | 4.1.99.18 | mtuh:I917_06110 or dfi:AXF13_03300 or mez:Mtc_1228 or tpe:Tpen_0597 | -
7-carboxy-7-carbaguanine:ammonia ligase (ADP-forming) | 2-amino-4-oxo-4,7-dihydro-3H-pyrrolo[2,3-d]pyrimidine-5-carboxylate + ATP + NH3 -> 7-Cyano-7-deazaguanine + H2O + ADP + Phosphate + H+ | cytosol | 6.3.4.20 | bfs:BF9343_1327 | -
Aminodeoxychorismate Synthase | L-Glutamine + Chorismate <-> ADC + L-Glutamate | cytosol | 2.6.1.85 | bfs:BF9343_2250 | -
7,8-dihydrofolate synthetase | Dihydropteroate + ATP + L-Glutamate -> Dihydrofolate + ADP + Phosphate + H+ | cytosol | 6.3.2.12, 6.3.2.17 | bun:Bun01g_31260 | -
Aminodeoxychorismate Lyase | ADC -> Pyruvate + H+ + ABEE | cytosol | 4.1.3.38 | bfr:BF2240 | -
(2-amino-4-hydroxy-7,8-dihydropteridin-6-yl)methyl-diphosphate:4-aminobenzoate 2-amino-4-hydroxydihydropteridine-6-methenyltransferase | ABEE + 2-Amino-4-hydroxy-6-hydroxymethyl-7-8-dihydropteridinediphosphate -> PPi + Dihydropteroate | cytosol | 2.5.1.15 | bcac:CGC64_05255 | -
2-Amino-4-hydroxy-6-hydroxymethyl-7,8-dihydropteridine:4- | ABEE + 6-hydroxymethyl dihydropterin <-> H2O + Dihydropteroate | cytosol | 2.5.1.15 | bcac:CGC64_05255 | -
Gtp 8,9-Hydrolase | H2O + GTP -> Formamidopyrimidine nucleoside triphosphate + H+ | cytosol | 3.5.4.16 | wsu:WS2117 or bfr:BF3954 or ped:ING2D1G_0962 | -
Formamidopyrimidine Nucleoside Triphosphate Amidohydrolase | H2O + Formamidopyrimidine nucleoside triphosphate <-> 2,5-Diaminopyrimidine nucleoside triphosphate + Formate + H+ | cytosol | 3.5.4.16 | wsu:WS2117 or bfr:BF3954 or ped:ING2D1G_0962 | -
2,5-Diaminopyrimidine Nucleoside Triphosphate Mutase | 2,5-Diaminopyrimidine nucleoside triphosphate <-> 2,5-Diamino-6-(5'-triphosphoryl-3',4'-trihydroxy-2'-oxopentyl)- amino-4-oxopyrimidine | cytosol | 3.5.4.16 | wsu:WS2117 or bfr:BF3954 or ped:ING2D1G_0962 | -
2-Amino-4-Hydroxy-6-(Erythro-1,2,3-Trihydroxypropyl) Dihydropteridine Triphosphate Hydrolase | 2,5-Diamino-6-(5'-triphosphoryl-3',4'-trihydroxy-2'-oxopentyl)- amino-4-oxopyrimidine -> H2O + 7,8-Dihydroneopterin 3'-triphosphate | cytosol | 3.5.4.16 | wsu:WS2117 or bfr:BF3954 or ped:ING2D1G_0962 | -
2-Amino-4-Hydroxy-6-(Erythro-1,2,3-Trihydroxypropyl) Dihydropteridine Triphosphate Phosphohydrolase (Alkaline Optimum) | 7,8-Dihydroneopterin 3'-triphosphate + 3 H2O -> Dihydroneopterin + 3 Phosphate + 2 H+ | cytosol | 3.1.3.1 | llm:llmg_1854 or luo:HHL09_05520 or bxy:BXY_47680 or bcac:CGC64_00465 | -
Dihydroneopterin Aldolase | Dihydroneopterin <-> Glycolaldehyde + 6-hydroxymethyl dihydropterin | cytosol | 4.1.2.25 | bfr:BF3830 | -
2-amino-4-hydroxy-6-hydroxymethyldihydropteridine diphosphokinase | 6-hydroxymethyl dihydropterin + ATP <-> 2-Amino-4-hydroxy-6-hydroxymethyl-7-8-dihydropteridinediphosphate + AMP + 2 H+ | cytosol | 2.7.6.3 | bcae:A4V03_18440 or bxy:BXY_03250 | -

Genes: bun:Bun01g_31260, mtuh:I917_06110, dfi:AXF13_03300, mez:Mtc_1228, tpe:Tpen_0597, bfs:BF9343_1327, bfs:BF9343_2250, llm:llmg_1854, luo:HHL09_05520, bxy:BXY_47680, bcac:CGC64_00465, bcae:A4V03_18440, bxy:BXY_03250, wsu:WS2117, bfr:BF3954, ped:ING2D1G_0962, bfr:BF3830, bcac:CGC64_05255, bfr:BF2240

Subsystem: Folate biosynthesis